Nucleotide metabolism - Treponema pallidum subsp. pertenue Gauthier
KEGG pathway tpg01232
Organism: Treponema pallidum subsp. pertenue Gauthier (Prokaryotes > Bacteria > Spirochaetota > Treponema)
Genes are placed on KEGG's reference pathway by orthology. The organism may not use every step.
Class: Pathway map

Deoxyribonucleotide biosynthesis, ADP/GDP/CDP/UDP => dATP/dGTP/dCTP/dUTP (module M00053, complete in this genome):
1) ADP => dADP. dADP + Thioredoxin disulfide + H2O <=> Thioredoxin + ADP (R02017, EC 1.17.4.1). Catalysed by ribonucleoside-diphosphate reductase alpha chain: nrdA (TPEGAU_1008); ribonucleoside-diphosphate reductase beta chain: nrdB (TPEGAU_0053).
2) dADP <=> dATP. ATP + dADP <=> ADP + dATP (R01137, EC 2.7.4.6). Catalysed by nucleoside-diphosphate kinase: ndk (TPEGAU_1010).
3) New starting compound: GDP => dGDP. dGDP + Thioredoxin disulfide + H2O <=> GDP + Thioredoxin (R02019, EC 1.17.4.1). Catalysed by ribonucleoside-diphosphate reductase alpha chain: nrdA; ribonucleoside-diphosphate reductase beta chain: nrdB.
4) dGDP <=> dGTP. ATP + dGDP <=> ADP + dGTP (R01857, EC 2.7.4.6). Catalysed by nucleoside-diphosphate kinase: ndk.
5) New starting compound: CDP => dCDP. dCDP + Thioredoxin disulfide + H2O <=> Thioredoxin + CDP (R02024, EC 1.17.4.1). Catalysed by ribonucleoside-diphosphate reductase alpha chain: nrdA; ribonucleoside-diphosphate reductase beta chain: nrdB.
6) dCDP <=> dCTP. ATP + dCDP <=> ADP + dCTP (R02326, EC 2.7.4.6). Catalysed by nucleoside-diphosphate kinase: ndk.
7) New starting compound: UDP <=> dUDP. dUDP + Thioredoxin disulfide + H2O <=> Thioredoxin + UDP (R02018, EC 1.17.4.1). Catalysed by ribonucleoside-diphosphate reductase alpha chain: nrdA; ribonucleoside-diphosphate reductase beta chain: nrdB.
8) dUDP <=> dUTP. ATP + dUDP <=> ADP + dUTP (R02331, EC 2.7.4.6). Catalysed by nucleoside-diphosphate kinase: ndk.

Pyrimidine deoxyribonucleotide biosynthesis, UDP => dTTP (module M00938, complete in this genome):
1) UDP <=> dUDP. Reaction R02018 (nrdA, nrdB), as in step 7 of module M00053.
2) dUDP <=> dUTP. Reaction R02331 (ndk), as in step 8 of module M00053.
3) dUTP => dUMP. dUTP + H2O <=> dUMP + Diphosphate (R02100, EC 3.6.1.23). Catalysed by dUTP diphosphatase: dut (TPEGAU_0885).
4) dUMP => dTMP. 5,10-Methylenetetrahydrofolate + dUMP + NADPH + H+ <=> Tetrahydrofolate + dTMP + NADP+ (R06613, EC 2.1.1.148). Catalysed by thymidylate synthase (FAD): thyX (TPEGAU_1007).
5) dTMP => dTDP. ATP + dTMP <=> ADP + dTDP (R02094, EC 2.7.4.9). Catalysed by dTMP kinase: tmk (TPEGAU_0354).
6) dTDP <=> dTTP. ATP + dTDP <=> ADP + dTTP (R02093, EC 2.7.4.6). Catalysed by nucleoside-diphosphate kinase: ndk.

Pyrimidine ribonucleotide biosynthesis, UMP => UDP/UTP,CDP/CTP (module M00052, complete in this genome):
1) UMP <=> UDP. ATP + UMP <=> ADP + UDP (R00158, EC 2.7.4.22). Catalysed by uridylate kinase: pyrH (TPEGAU_0099).
2) UDP <=> UTP. ATP + UDP <=> ADP + UTP (R00156, EC 2.7.4.6). Catalysed by nucleoside-diphosphate kinase: ndk.
3) UTP => CTP. ATP + UTP + Ammonia <=> ADP + Orthophosphate + CTP (R00571, EC 6.3.4.2). Catalysed by CTP synthase: pyrG (TPEGAU_0305). Alternatively: ATP + UTP + L-Glutamine + H2O <=> ADP + Orthophosphate + CTP + L-Glutamate (R00573, EC 6.3.4.2). Catalysed by CTP synthase: pyrG.
4) CTP <=> CDP. ATP + CDP <=> ADP + CTP (R00570, EC 2.7.4.6). Catalysed by nucleoside-diphosphate kinase: ndk.

Adenine ribonucleotide biosynthesis, IMP => ADP,ATP (module M00049, partly present):
1) IMP => N6-(1,2-Dicarboxyethyl)-AMP. Reaction R01135. No gene is listed for this step.
2) N6-(1,2-Dicarboxyethyl)-AMP => AMP. Reaction R01083. No gene is listed for this step.
3) AMP <=> ADP. ATP + AMP <=> 2 ADP (R00127, EC 2.7.4.3). Catalysed by adenylate kinase: adk (TPEGAU_0595).
4) ADP <=> ATP. ATP + NDP <=> ADP + Nucleoside triphosphate (R00331, EC 2.7.4.6). Catalysed by nucleoside-diphosphate kinase: ndk.

Guanine ribonucleotide degradation, GMP => Urate (module M00959, partly present):
1) GMP => Guanosine. GMP + H2O <=> Guanosine + Orthophosphate (R01227, EC 3.1.3.5). Catalysed by 5'/3'-nucleotidase: surE (TPEGAU_0419); 5'-nucleotidase / UDP-sugar diphosphatase: ushA (TPEGAU_0104).
2) Guanosine <=> Guanine. Guanosine + Orthophosphate <=> Guanine + alpha-D-Ribose 1-phosphate (R02147, EC 2.4.2.1). Catalysed by purine-nucleoside phosphorylase: deoD (TPEGAU_0734).
3) Guanine => Xanthine. Reaction R01676. No gene is listed for this step.
4) Xanthine => Urate. Xanthine + NAD+ + H2O <=> Urate + NADH + H+ (R02103, EC 1.17.1.4). Catalysed by xanthine dehydrogenase large subunit: coxL (TPEGAU_0079).

Further reactions:
* IMP => Inosine. IMP + H2O <=> Inosine + Orthophosphate (R01126, EC 3.1.3.5). Catalysed by 5'/3'-nucleotidase: surE; 5'-nucleotidase / UDP-sugar diphosphatase: ushA.
* AMP => Adenosine. AMP + H2O <=> Adenosine + Orthophosphate (R00183, EC 3.1.3.5). Catalysed by 5'/3'-nucleotidase: surE; 5'-nucleotidase / UDP-sugar diphosphatase: ushA.
* Inosine <=> Hypoxanthine. Inosine + Orthophosphate <=> Hypoxanthine + alpha-D-Ribose 1-phosphate (R01863, EC 2.4.2.1). Catalysed by purine-nucleoside phosphorylase: deoD.
* Hypoxanthine => Xanthine. Hypoxanthine + NAD+ + H2O <=> Xanthine + NADH + H+ (R01768, EC 1.17.1.4). Catalysed by xanthine dehydrogenase large subunit: coxL.
* GDP <=> GTP. ATP + GDP <=> ADP + GTP (R00330, EC 2.7.4.6). Catalysed by nucleoside-diphosphate kinase: ndk.
* Adenine <=> AMP. AMP + Diphosphate <=> Adenine + 5-Phospho-alpha-D-ribose 1-diphosphate (R00190, EC 2.4.2.7). Catalysed by adenine phosphoribosyltransferase: apt (TPEGAU_1039).
* dGMP => Deoxyguanosine. dGMP + H2O <=> Deoxyguanosine + Orthophosphate (R01968, EC 3.1.3.5). Catalysed by 5'/3'-nucleotidase: surE; 5'-nucleotidase / UDP-sugar diphosphatase: ushA.
* Deoxyguanosine <=> Guanine. Deoxyguanosine + Orthophosphate <=> Guanine + 2-Deoxy-D-ribose 1-phosphate (R01969, EC 2.4.2.1). Catalysed by purine-nucleoside phosphorylase: deoD.
* Uracil => UMP. UMP + Diphosphate <=> Uracil + 5-Phospho-alpha-D-ribose 1-diphosphate (R00966, EC 2.4.2.9). Catalysed by uracil phosphoribosyltransferase: upp (TPEGAU_0448).
* UMP => Uridine. UMP + H2O <=> Uridine + Orthophosphate (R00963, EC 3.1.3.5). Catalysed by 5'/3'-nucleotidase: surE; 5'-nucleotidase / UDP-sugar diphosphatase: ushA.
* Uridine => UMP. ATP + Uridine <=> ADP + UMP (R00964, EC 2.7.1.48). Catalysed by uridine kinase: TPEGAU_0667.
* Uridine => UMP. GTP + Uridine <=> GDP + UMP (R00968, EC 2.7.1.48). Catalysed by uridine kinase: TPEGAU_0667.
* Uridine <=> Uracil. Uridine + Orthophosphate <=> Uracil + alpha-D-Ribose 1-phosphate (R01876, EC 2.4.2.3). Catalysed by uridine phosphorylase: udp (TPEGAU_1027).
* CMP => Cytidine. CMP + H2O <=> Cytidine + Orthophosphate (R00511, EC 3.1.3.5). Catalysed by 5'/3'-nucleotidase: surE; 5'-nucleotidase / UDP-sugar diphosphatase: ushA.
* Cytidine => CMP. ATP + Cytidine <=> ADP + CMP (R00513, EC 2.7.1.48). Catalysed by uridine kinase: TPEGAU_0667.
* CMP <=> CDP. ATP + CMP <=> ADP + CDP (R00512, EC 2.7.4.25). Catalysed by CMP/dCMP kinase: cmk (TPEGAU_0342).
* Cytidine => CMP. GTP + Cytidine <=> GDP + CMP (R00517, EC 2.7.1.48). Catalysed by uridine kinase: TPEGAU_0667.
* dCMP => dUMP. dCMP + H2O <=> dUMP + Ammonia (R01663, EC 3.5.4.12). Catalysed by dCMP deaminase: dctD (TPEGAU_0274).
* dUMP => dUDP. ATP + dUMP <=> ADP + dUDP (R02098, EC 2.7.4.9). Catalysed by dTMP kinase: tmk.
* dUMP => Deoxyuridine. dUMP + H2O <=> Deoxyuridine + Orthophosphate (R02102, EC 3.1.3.5). Catalysed by 5'/3'-nucleotidase: surE; 5'-nucleotidase / UDP-sugar diphosphatase: ushA.
* dCMP => Deoxycytidine. dCMP + H2O <=> Deoxycytidine + Orthophosphate (R01664, EC 3.1.3.5). Catalysed by 5'/3'-nucleotidase: surE; 5'-nucleotidase / UDP-sugar diphosphatase: ushA.
* dCMP <=> dCDP. ATP + dCMP <=> ADP + dCDP (R01665, EC 2.7.4.25). Catalysed by CMP/dCMP kinase: cmk.
* dTMP => Thymidine. dTMP + H2O <=> Thymidine + Orthophosphate (R01569, EC 3.1.3.5). Catalysed by 5'/3'-nucleotidase: surE; 5'-nucleotidase / UDP-sugar diphosphatase: ushA.
* Adenosine <=> Adenine. Adenosine + Orthophosphate <=> Adenine + alpha-D-Ribose 1-phosphate (R01561, EC 2.4.2.1). Catalysed by purine-nucleoside phosphorylase: deoD.
* Xanthosine 5'-phosphate => Xanthosine. Xanthosine 5'-phosphate + H2O <=> Xanthosine + Orthophosphate (R02719, EC 3.1.3.5). Catalysed by 5'/3'-nucleotidase: surE; 5'-nucleotidase / UDP-sugar diphosphatase: ushA.
* Xanthosine <=> Xanthine. Xanthosine + Orthophosphate <=> Xanthine + alpha-D-Ribose 1-phosphate (R02297, EC 2.4.2.1). Catalysed by purine-nucleoside phosphorylase: deoD.
* XTP => Xanthosine 5'-phosphate. XTP + H2O <=> Xanthosine 5'-phosphate + Diphosphate (R02720, EC 3.6.1.66). Catalysed by XTP/dITP diphosphohydrolase: TPEGAU_0438.
* dIDP <=> dITP. ATP + dIDP <=> ADP + dITP (R03530, EC 2.7.4.6). Catalysed by nucleoside-diphosphate kinase: ndk.
* dITP => 2'-Deoxyinosine 5'-phosphate. dITP + H2O <=> 2'-Deoxyinosine 5'-phosphate + Diphosphate (R03531, EC 3.6.1.66). Catalysed by XTP/dITP diphosphohydrolase: TPEGAU_0438.
* 2'-Deoxyinosine 5'-phosphate => Deoxyinosine. 2'-Deoxyinosine 5'-phosphate + H2O <=> Deoxyinosine + Orthophosphate (R12958, EC 3.1.3.5). Catalysed by 5'/3'-nucleotidase: surE; 5'-nucleotidase / UDP-sugar diphosphatase: ushA.
* Deoxyinosine <=> Hypoxanthine. Deoxyinosine + Orthophosphate <=> Hypoxanthine + 2-Deoxy-D-ribose 1-phosphate (R02748, EC 2.4.2.1). Catalysed by purine-nucleoside phosphorylase: deoD.
* IDP <=> ITP. ATP + IDP <=> ADP + ITP (R00722, EC 2.7.4.6). Catalysed by nucleoside-diphosphate kinase: ndk.
* dAMP <=> dADP. ATP + dAMP <=> ADP + dADP (R01547, EC 2.7.4.3). Catalysed by adenylate kinase: adk.
* dAMP => Deoxyadenosine. dAMP + H2O <=> Deoxyadenosine + Orthophosphate (R02088, EC 3.1.3.5). Catalysed by 5'/3'-nucleotidase: surE; 5'-nucleotidase / UDP-sugar diphosphatase: ushA.
* Deoxyadenosine <=> Adenine. Deoxyadenosine + Orthophosphate <=> Adenine + 2-Deoxy-D-ribose 1-phosphate (R02557, EC 2.4.2.1). Catalysed by purine-nucleoside phosphorylase: deoD.

Modules complete in this genome:
* Pyrimidine ribonucleotide biosynthesis, UMP => UDP/UTP,CDP/CTP (M00052)
* Deoxyribonucleotide biosynthesis, ADP/GDP/CDP/UDP => dATP/dGTP/dCTP/dUTP (M00053)
* Pyrimidine deoxyribonucleotide biosynthesis, UDP => dTTP (M00938)
